iG2583_1286 (pascalaldo/bigg_models_data): Exchange
Organism: an organism or community that the file does not name
53 reactions and 5 genes.

1. O-acetyl-L-serine sulfhydrylase, EC 2.5.1.47
   Thiosulfate + O-Acetyl-L-serine -> S-Sulfo-L-cysteine + Acetate  (cytosol)
   Genes: G2583_2952

2. glutathione peroxidase
   2 Reduced glutathione + Hydrogen peroxide -> Oxidized glutathione + 2 H2O  (cytosol)
   Genes: G2583_2107

3. agmatine/putrescine antiporter (periplasm)
   Agmatine [periplasm] + Putrescine [cytosol] <-> Agmatine [cytosol] + Putrescine [periplasm]
   Genes: G2583_0737

4. diguanylate cyclase
   2 GTP -> cdigmp + 2 Diphosphate  (cytosol)
   Genes: G2583_1880 or G2583_1879

5. fe[e] Exchange
   Iron -> fe_e  (extracellular space)

Boundary reactions, extracellular space, leaves the system: 4-Hydroxyphenylacetate; 4-Aminobenzoate; cis-Aconitate; Ferrioxamine-B; tricarballylate; Trithionate; 4-Hydroxy-L-threonine; Ferrioxamine-E-fe; Ferrioxamine-E; Phosphoenolpyruvate; 2-3-dihydroxybenzoylserine trimer; Tetrathionate; Salmochelin-S4; D-Tagatose; Oxaloacetate; Salmochelin-S2-Fe-III; L-Cystine; 2-3-dihydroxybenzoylserine trimer-Fe-III; 2-Deoxy-D-ribose; Ferrioxamine-B-fe; Salmochelin-S4-Fe-III; D-Glycerate-2-phosphate; Formamide; Membrane LPS mixture; Salmochelin-SX; 2-Aminoethylphosphonate; Isocitrate; O-antigen-x20-core-oligosaccharide-lipid-A; residual-atoms-of-reaction-DMBZIDSYN; Salmochelin-S2; N-Ribosylnicotinamide; Aminoimidazole-riboside; 1-deoxy-D-xylulose; 3-Phospho-D-glycerate; Undecaprenyl diphosphate galactose-rhamnose-mannose-abequose; Ferrioxamine-G-fe; Undecaprenyl diphosphate galactose-rhamnose-mannose-abequose-acetyl; L-gulonate; Ferrioxamine-G; Diacetyl; (R,R)-2,3-Butanediol; 1,3-Propanediol; Ribitol; cellobiose; Benzoate; D-Arabitol; KO-KDO-LIPID A.

Boundary reactions, extracellular space, closed by default: Chitobiose.

Genes: G2583_2952, G2583_2107, G2583_0737, G2583_1880, G2583_1879